AGORA2 Escherichia coli BCE001 MS16: O-glycan degradation
Organism: Escherichia coli BCE001 MS16
5 reactions and 3 genes.

reaction | equation | compartment | EC | gene rule | PMID
GD1b synthase | CMP-N-acetyl-beta-neuraminate(2-) + ganglioside GM1 ⇌ CMP + GD1b + H+ | cytosol | - | ECBCE001MS16_RS01390 or WP_000347237.1 | -
GD2 synthase | N-Acetyl-D-galactosaminyl-1,4-beta-N-acetylneuraminyl-2,3-alpha-D- galactosyl-1,4-beta-D-glucosylceramide + CMP-N-acetyl-beta-neuraminate(2-) ⇌ CMP + GD2 + H+ | cytosol | - | WP_000347237.1 or ECBCE001MS16_RS01390 | -
GQ1 synthase | CMP-N-acetyl-beta-neuraminate(2-) + GT1a ⇌ CMP + GQ1 + H+ | cytosol | - | ECBCE001MS16_RS01390 or WP_000347237.1 | -
GT1b synthase | CMP-N-acetyl-beta-neuraminate(2-) + N-acetylneuraminosyl-D-galactosyl-N-acetyl-D-galactosaminyl-(N-acetylneuraminosyl)-D-galactosyl-D-glucosylceramide dianion ⇌ CMP + GT1b + H+ | cytosol | - | ECBCE001MS16_RS01390 or WP_000347237.1 | -
Sialidase, Cytosol (Neu2) | GT1b + H2O → N-acetylneuraminate + GD1b | cytosol | - | WP_000871512.1 | -

Genes: ECBCE001MS16_RS01390, WP_000347237.1, WP_000871512.1